Fatty acid biosynthesis in Klebsiella pneumoniae subsp pneumoniae KPNIH17
Subsystem of AGORA2 Klebsiella pneumoniae subsp pneumoniae KPNIH17, a genome-scale metabolic model of Klebsiella pneumoniae subsp pneumoniae KPNIH17, version 2.01. It holds 3 reactions and 4 genes.
Reactions are grouped by the subsystem they have in other AGORA2 strains.

1. 3-Hydroxy-OPC4-CoA :NAD+ Oxidoreductase
   3-Hydroxy-OPC4-CoA + NAD+ ⇌ 3-Oxo-OPC4-CoA + H+ + NADH  (cytoplasm)
   Genes: KPNIH17_RS26465 or WP_071526697.1 or KPNIH17_RS11560 or KPNIH17_RS05015

2. 3-Hydroxy-OPC6-CoA:NAD+ Oxidoreductase
   3-Hydroxy-OPC6-CoA + NAD+ ⇌ 3-Oxo-OPC6-CoA + H+ + NADH  (cytoplasm)
   Genes: KPNIH17_RS05015 or KPNIH17_RS26465 or WP_071526697.1 or KPNIH17_RS11560

3. 3-Hydroxy-OPC8-CoA:NAD+ Oxidoreductase
   3-Hydroxy-OPC8-CoA + NAD+ ⇌ 3-Oxo-OPC8-CoA + H+ + NADH  (cytoplasm)
   Genes: KPNIH17_RS05015 or KPNIH17_RS11560 or KPNIH17_RS26465 or WP_071526697.1

Genes: KPNIH17_RS26465, WP_071526697.1, KPNIH17_RS11560, KPNIH17_RS05015